One subsystem of bin20.fa_assembly.RAST.mdl (vicru93/Community-scale-metabolic-modelling-in-AD), a genome-scale metabolic model of an organism or community that the file does not name: 4 reactions and 2 genes.
The model file names no subsystems; reactions are grouped by the subsystem or pathway that their identifiers have in BiGG, VMH, KEGG or MetaCyc, so a group may be only a fragment of its pathway.

1. iron (II) transport via diffusion (extracellular to periplasm)
   Fe2+ [cytosol] ⇌ Fe2+ [extracellular space]
   Genes: bin20.fa_assembly.RAST.CDS.673 and bin20.fa_assembly.RAST.CDS.673_mRNA

2. sulfite transport via diffusion (extracellular to periplasm)
   Sulfite [cytosol] ⇌ Sulfite [extracellular space]

3. thiosulfate transport via diffusion (extracellular to periplasm)
   H2S2O3 [cytosol] ⇌ H2S2O3 [extracellular space]

4. tryptophan uptake
   L-Tryptophan [extracellular space] → L-Tryptophan [cytosol]

Genes: bin20.fa_assembly.RAST.CDS.673, bin20.fa_assembly.RAST.CDS.673_mRNA

Subsystem: Transport, Outer Membrane Porin